Alanine and aspartate metabolism in Enterococcus faecalis R712
Subsystem of AGORA2 Enterococcus faecalis R712, a genome-scale metabolic model of Enterococcus faecalis R712, version 2.01. It holds 8 reactions and 9 genes.

1. Argininosuccinate Lyase (ARGSL), EC 4.3.2.1
   N(omega)-(L-Arginino)succinate ⇌ L-arginine + Fumarate  (cytosol)
   Genes: 699186.3.1329_25.peg

2. N-Acetyl-L-Aspartate Amidohydrolase (NACASPAH), EC 3.5.1.15
   N-acetyl-L-aspartate(2-) + H2O → Acetate + L-aspartate  (cytosol)
   Genes: HMPREF9377_RS18510

3. L-aspartate 4-carboxy-lyase (L-alanine-forming) (ASP4DC), EC 4.1.1.12
   L-aspartate + H+ ⇌ L-alanine + CO2  (cytosol)
   Genes: 699186.3.405.peg

4. Alanine glyoxylate aminotransferase (irreversible) (AGTi), EC 2.6.1.44
   L-alanine + glyoxylate → Glycine + Pyruvate  (cytosol)
   Genes: HMPREF9377_RS14255 and HMPREF9377_RS14255

5. Alanine Racemase (ALAR), EC 5.1.1.1
   L-alanine ⇌ D-alanine  (cytosol)
   Genes: 699186.3.1415.peg

6. D-alanine--D-alanine ligase (EC 6.3.2.4) (ALAALA)
   2 D-alanine + ATP → ADP + D-Alanyl-D-alanine + H+ + phosphate  (cytosol)

7. Aspartate Transaminase (ASPTA), EC 2.6.1.1
   2-Oxoglutarate + L-aspartate ⇌ L-glutamate + Oxaloacetate  (cytosol)
   Genes: 699186.3.1319.peg or 699186.3.1454.peg or 699186.3.2383.peg

8. L-Asparagine Amidohydrolase / Cyanoamino Acid Metabolism / Nitrogen Metabolism Ec:3.5.1.1 Ec:3.5.1.38 (r0127)
   L-asparagine + H2O → L-aspartate + Ammonium  (cytosol)
   Genes: 699186.3.1014_15.peg